One subsystem of Tepidimicrobiaceae_MAG_11__testmultiplegenomes_RAST_fbamodel_SEED_model (TheMEMOLab/SalmonMicrobialGenomeAtlas_SMGA), a genome-scale metabolic model of an organism or community that the file does not name: 3 reactions and 4 genes.
The model file names no subsystems; reactions are grouped by the subsystem or pathway that their identifiers have in BiGG, VMH, KEGG or MetaCyc, so a group may be only a fragment of its pathway.

1. 2 5 Diaminopyrimidine nucleoside triphosphate mutase, EC 3.5.4.16
   2,5-Diaminopyrimidine nucleoside triphosphate <=> 2,5-Diamino-6-(5'-triphosphoryl-3',4'-trihydroxy-2'-oxopentyl)- amino-4-oxopyrimidine  (cytosol_0)
   Genes: Tepidimicrobiaceae_MAG_11__testmultiplegenomes.RAST.CDS.1806

2. 2 Amino 4 hydroxy 6 erythro 1 2 3 trihydroxypropyl dihydropteridine triphosphate hydrolase, EC 3.5.4.16
   2,5-Diamino-6-(5'-triphosphoryl-3',4'-trihydroxy-2'-oxopentyl)- amino-4-oxopyrimidine => H2O + 7,8-Dihydroneopterin 3'-triphosphate  (cytosol_0)
   Genes: Tepidimicrobiaceae_MAG_11__testmultiplegenomes.RAST.CDS.1013 or Tepidimicrobiaceae_MAG_11__testmultiplegenomes.RAST.CDS.691

3. 7,8-dihydropteroate:L-glutamate ligase (ADP-forming), EC 6.3.2.12, 6.3.2.17
   ATP + L-Glutamate + Dihydropteroate => ADP + Phosphate + H+ + Dihydrofolate  (cytosol_0)
   Genes: Tepidimicrobiaceae_MAG_11__testmultiplegenomes.RAST.CDS.1492 and Tepidimicrobiaceae_MAG_11__testmultiplegenomes.RAST.CDS.1492

Subsystem: Folate biosynthesis